Pathway: Microbial metabolism in diverse environments - Sinorhizobium meliloti 2011 (part 2 of 3)
KEGG pathway smel01120
Organism: Sinorhizobium meliloti 2011 (Prokaryotes > Bacteria > Alphaproteobacteria > Sinorhizobium)
The steps and any description are KEGG's general ones. This genome's genes are matched to them by orthology.

Further reactions
  (S)-2-Hydroxyglutarate <=> 2-Oxoglutarate. (S)-2-Hydroxyglutarate + Quinone <=> 2-Oxoglutarate + Hydroquinone (R12217, EC 1.1.5.13). Catalysed by (S)-2-hydroxyglutarate dehydrogenase: SM2011_b20101.
  Glutarate <=> Glutaryl-CoA. Glutarate + Succinyl-CoA <=> Glutaryl-CoA + Succinate (R13035, EC 2.8.3.-). Catalysed by glutaryl-CoA transferase: SM2011_b21182.
  Glutaryl-CoA <=> Crotonoyl-CoA. Glutaryl-CoA + Electron-transferring flavoprotein <=> Crotonoyl-CoA + Reduced electron-transferring flavoprotein + CO2 (R02488, EC 1.3.8.6). Catalysed by glutaryl-CoA dehydrogenase: SM2011_b21181.
  D-Lysine <=> 6-Amino-2-oxohexanoate (R13034). Catalysed by D-lysine oxidase: SM2011_c00797.
  Delta1-Piperideine-2-carboxylate <=> L-Pipecolate. L-Pipecolate + NADP+ <=> Delta1-Piperideine-2-carboxylate + NADPH + H+ (R02203, EC 1.5.1.21). Catalysed by delta1-piperideine-2-carboxylate reductase: SM2011_b20261.
  L-Pipecolate <=> (S)-2,3,4,5-Tetrahydropyridine-2-carboxylate. (S)-2,3,4,5-Tetrahydropyridine-2-carboxylate <=> L-Pipecolate (R08414). Catalysed by L-pipecolate oxidase: SM2011_c01576.
  L-2-Aminoadipate 6-semialdehyde <=> L-2-Aminoadipate (R13037). Catalysed by L-aminoadipate-semialdehyde dehydrogenase: SM2011_c04385.
  2-Oxoadipate <=> (R)-2-Hydroxyglutarate. 2-Oxoadipate + Oxygen <=> (R)-2-Hydroxyglutarate + CO2 (R13011, EC 1.13.11.93). Catalysed by 2-oxoadipate dioxygenase/decarboxylase: SM2011_c04383.
  trans-Cinnamate <=> cis-3-(3-Carboxyethenyl)-3,5-cyclohexadiene-1,2-diol. trans-Cinnamate + Oxygen + NADH + H+ <=> cis-3-(3-Carboxyethenyl)-3,5-cyclohexadiene-1,2-diol + NAD+ (R06783, EC 1.14.12.19). Catalysed by 3-phenylpropionate/trans-cinnamate dioxygenase ferredoxin reductase component: mocF (SM2011_b20820), SM2011_c00914, SM2011_c01990, SM2011_c02016; 3-phenylpropionate/trans-cinnamate dioxygenase ferredoxin component: SM2011_a2053, mocE (SM2011_b20819), SM2011_c01993.
  Acetate <=> Acetyl-CoA. ATP + Acetate + CoA <=> AMP + Diphosphate + Acetyl-CoA (R00235, EC 6.2.1.1). Catalysed by acetyl-CoA synthetase: acsA3 (SM2011_c00741), acsA1 (SM2011_c04093).
  Formate + Tetrahydrofolate <=> 10-Formyltetrahydrofolate. Tetrahydrofolate + Formate + ATP <=> ADP + Orthophosphate + 10-Formyltetrahydrofolate (R00943, EC 6.3.4.3). Catalysed by formate--tetrahydrofolate ligase: fhs (SM2011_c02728).
  10-Formyltetrahydrofolate <=> 5,10-Methenyltetrahydrofolate. 5,10-Methenyltetrahydrofolate + H2O <=> 10-Formyltetrahydrofolate + H+ (R01655, EC 3.5.4.9). Catalysed by methylenetetrahydrofolate dehydrogenase (NADP+) / methenyltetrahydrofolate cyclohydrolase: folD1 (SM2011_c02604), folD2 (SM2011_c03059).
  5,10-Methenyltetrahydrofolate <=> 5,10-Methylenetetrahydrofolate. 5,10-Methylenetetrahydrofolate + NADP+ <=> 5,10-Methenyltetrahydrofolate + NADPH (R01220, EC 1.5.1.5). Catalysed by methylenetetrahydrofolate dehydrogenase (NADP+) / methenyltetrahydrofolate cyclohydrolase: folD1, folD2.
  5,10-Methylenetetrahydrofolate <=> 5-Methyltetrahydrofolate. 5-Methyltetrahydrofolate + NAD+ <=> 5,10-Methylenetetrahydrofolate + NADH + H+ (R07168, EC 1.5.1.54). Catalysed by methylenetetrahydrofolate reductase (NADH): metF (SM2011_a2143), metF (SM2011_c01843), SM2011_c04340.
  5-Aminopentanal <=> 5-Aminopentanoate. 5-Aminopentanal + NAD+ + H2O <=> 5-Aminopentanoate + NADH + H+ (R12215, EC 1.2.1.19). Catalysed by aminobutyraldehyde dehydrogenase: SM2011_c01656.
  Nicotinate <=> 6-Hydroxynicotinate. Nicotinate + H2O + 2 Ferricytochrome <=> 6-Hydroxynicotinate + 2 Ferrocytochrome + 2 H+ (R09473, EC 1.17.2.1). Catalysed by nicotinate dehydrogenase subunit A: SM2011_b20403; nicotinate dehydrogenase subunit B: SM2011_b20404.
  Maleic acid <=> Fumarate (R01087, EC 5.2.1.1). Catalysed by maleate isomerase: eutA (SM2011_b20431).
  (2R)-3-Sulfolactate <=> 3-Sulfopyruvate. (2R)-3-Sulfolactate + NAD+ <=> 3-Sulfopyruvate + NADH + H+ (R07136, EC 1.1.1.337, 1.1.1.37). Catalysed by malate dehydrogenase: mdh; L-2-hydroxycarboxylate dehydrogenase (NAD+): SM2011_a0265.
  D-Galactonate <=> 2-Dehydro-3-deoxy-D-galactonate. D-Galactonate <=> 2-Dehydro-3-deoxy-D-galactonate + H2O (R03033, EC 4.2.1.6). Catalysed by galactonate dehydratase: dgoA (SM2011_b20510).
  Trimethylamine <=> 2-(Methylthio)ethanesulfonate. Trimethylamine + Coenzyme M <=> 2-(Methylthio)ethanesulfonate + Dimethylamine (R09124, EC 2.1.1.250). Catalysed by trimethylamine---corrinoid protein Co-methyltransferase: SM2011_a1478, SM2011_b21178, SM2011_c00886, mttB2 (SM2011_c01661), mttB1 (SM2011_c04330).
  3-Oxopropanoate <=> Acetyl-CoA. 3-Oxopropanoate + CoA + NAD+ <=> Acetyl-CoA + CO2 + NADH + H+ (R00705, EC 1.2.1.18, 1.2.1.27). Catalysed by malonate-semialdehyde dehydrogenase (acetylating) / methylmalonate-semialdehyde dehydrogenase: iolA (SM2011_c00781).
  3-Oxopropanoate <=> Acetyl-CoA. 3-Oxopropanoate + CoA + NADP+ <=> Acetyl-CoA + CO2 + NADPH + H+ (R00706, EC 1.2.1.18). Catalysed by malonate-semialdehyde dehydrogenase (acetylating) / methylmalonate-semialdehyde dehydrogenase: iolA.
  Oxaloacetate <=> Phosphoenolpyruvate. ATP + Oxaloacetate <=> ADP + Phosphoenolpyruvate + CO2 (R00341, EC 4.1.1.49). Catalysed by phosphoenolpyruvate carboxykinase (ATP): pckA (SM2011_c02562).
  2-Oxo-2,3-dihydrofuran-5-acetate <=> 3-Oxoadipate. 2-Oxo-2,3-dihydrofuran-5-acetate + H2O <=> 3-Oxoadipate (R02991, EC 3.1.1.24). Catalysed by 3-oxoadipate enol-lactonase: pcaD (SM2011_b20579).
  3-(Methylthio)propanoyl-CoA <=> 3-(Methylthio)acryloyl-CoA. 3-(Methylthio)propanoyl-CoA + Acceptor <=> 3-(Methylthio)acryloyl-CoA + Reduced acceptor (R11130, EC 1.3.99.41). Catalysed by 3-(methylsulfanyl)propanoyl-CoA dehydrogenase: SM2011_c00977, SM2011_c02229.
  Methanol <=> Formaldehyde. Methanol + 2 Ferricytochrome cL <=> Formaldehyde + 2 Ferrocytochrome cL + 2 H+ (R01146, EC 1.1.2.10). Catalysed by lanthanide-dependent methanol dehydrogenase: SM2011_b20173.
  Thiosulfate <=> Sulfate. Thiosulfate + 5 H2O + 8 Ferricytochrome c <=> 2 Sulfate + 8 Ferrocytochrome c + 10 H+ (R10151). Catalysed by sulfur-oxidizing protein SoxY: SM2011_b20167.
  (Z)-But-2-ene-1,2,3-tricarboxylate <=> (2S,3R)-3-Hydroxybutane-1,2,3-tricarboxylate. (2S,3R)-3-Hydroxybutane-1,2,3-tricarboxylate <=> (Z)-But-2-ene-1,2,3-tricarboxylate + H2O (R04425, EC 4.2.1.99). Catalysed by aconitate hydratase A / 2-methylisocitrate dehydratase: acnA.
  Acetaldehyde <=> Acetate. Acetaldehyde + NAD+ + H2O <=> Acetate + NADH + H+ (R00710, EC 1.2.1.3). Catalysed by aldehyde dehydrogenase (NAD+): SM2011_a1844, SM2011_b21301, puuC (SM2011_c01971).
  Acetaldehyde <=> Acetate. Acetaldehyde + NADP+ + H2O <=> Acetate + NADPH + H+ (R00711, EC 1.2.1.-). Catalysed by aldehyde dehydrogenase: SM2011_c02689.
  Acetylene <=> Ethylene. Acetylene + Reduced ferredoxin + 2 H+ + ATP + H2O <=> Ethylene + Oxidized ferredoxin + ADP + Orthophosphate (R05496, EC 1.18.6.1). Catalysed by nitrogenase molybdenum-iron protein alpha chain: nifD (SM2011_a0827); nitrogenase iron protein NifH: nifH (SM2011_a0825); nitrogenase molybdenum-iron protein beta chain: nifK (SM2011_a0829).
  Glycolate <=> Glyoxylate. Glycolate + NADP+ <=> Glyoxylate + NADPH + H+ (R00465, EC 1.1.1.79). Catalysed by glyoxylate/hydroxypyruvate reductase: SM2011_a1838, SM2011_c02828.
  Glycolate <=> Glyoxylate. Glycolate + Oxygen <=> Glyoxylate + Hydrogen peroxide (R00475, EC 1.1.3.15). Catalysed by glycolate dehydrogenase FAD-linked subunit: glcD (SM2011_c00832); glycolate dehydrogenase FAD-binding subunit: glcE (SM2011_c00833); glycolate dehydrogenase iron-sulfur subunit: glcF (SM2011_c00926).
  Glycolate <=> Glyoxylate. Glycolate + Acceptor <=> Glyoxylate + Reduced acceptor (R00476, EC 1.1.99.14). Catalysed by glycolate dehydrogenase FAD-linked subunit: glcD; glycolate dehydrogenase FAD-binding subunit: glcE; glycolate dehydrogenase iron-sulfur subunit: glcF.
  Glycolate <=> Glyoxylate. Glycolate + NAD+ <=> Glyoxylate + NADH + H+ (R00717, EC 1.1.1.26). Catalysed by glyoxylate reductase: gyaR.
  Fumarate + Acetoacetate <=> 4-Fumarylacetoacetate. Acetoacetate + Fumarate <=> 4-Fumarylacetoacetate + H2O (R01364, EC 3.7.1.2). Catalysed by fumarylacetoacetate (FAA) hydrolase: SM2011_c03207.
  (S)-Malate <=> Glyoxylate. (S)-Malate + CoA <=> Acetyl-CoA + H2O + Glyoxylate (R00472, EC 2.3.3.9). Catalysed by malate synthase: glcB (SM2011_c02581).
  Pyruvate <=> Phosphoenolpyruvate. ATP + Pyruvate <=> ADP + Phosphoenolpyruvate (R00200, EC 2.7.1.40). Catalysed by pyruvate kinase: pykA (SM2011_c04005).
  Phosphonoacetaldehyde <=> Phosphonoacetate. Phosphonoacetaldehyde + NAD+ + H2O <=> Phosphonoacetate + NADH + H+ (R04251, EC 1.2.1.-). Catalysed by phosphonoacetaldehyde dehydrogenase: SM2011_b21539.
  Phosphonoacetate <=> Acetate. Phosphonoacetate + H2O <=> Acetate + Orthophosphate (R00318, EC 3.11.1.2). Catalysed by phosphonoacetate hydrolase: phnA (SM2011_b21538).
  Pyruvate <=> Acetyl-CoA. Pyruvate + CoA + NAD+ <=> Acetyl-CoA + CO2 + NADH + H+ (R00209, EC 1.2.1.104). Catalysed by pyruvate dehydrogenase E1 component subunit alpha: pdhA (SM2011_c01030); pyruvate dehydrogenase E1 component subunit beta: pdhB (SM2011_c01031); dihydrolipoyl dehydrogenase: lpdA1 (SM2011_c01035), lpdA2 (SM2011_c02487), lpdA3 (SM2011_c03204); pyruvate dehydrogenase E2 component (dihydrolipoyllysine-residue acetyltransferase): pdhC (SM2011_c01032).
  Pyruvate + Succinate semialdehyde <=> 2,4-Dihydroxyhept-2-enedioate. Succinate semialdehyde + Pyruvate <=> 2,4-Dihydroxyhept-2-enedioate (R01647, EC 4.1.2.52). Catalysed by 4-hydroxy-2-oxoheptanedioate aldolase: hpcH (SM2011_c02778).
  Succinate semialdehyde <=> Succinate. Succinate semialdehyde + NAD+ + H2O <=> Succinate + NADH + H+ (R00713, EC 1.2.1.16). Catalysed by succinate-semialdehyde dehydrogenase / glutarate-semialdehyde dehydrogenase: gabD3, gabD4, gabD5, SM2011_b20378, gabD2, gabD1.
  Succinate semialdehyde <=> Succinate. Succinate semialdehyde + NADP+ + H2O <=> Succinate + NADPH + H+ (R00714, EC 1.2.1.16, 1.2.1.79). Catalysed by succinate-semialdehyde dehydrogenase / glutarate-semialdehyde dehydrogenase: gabD3, gabD4, gabD5, SM2011_b20378, gabD2, gabD1.
  (S)-3-Hydroxybutanoyl-CoA <=> Acetoacetyl-CoA. (S)-3-Hydroxybutanoyl-CoA + NADP+ <=> Acetoacetyl-CoA + NADPH + H+ (R01976, EC 1.1.1.157). Catalysed by 3-hydroxybutyryl-CoA dehydrogenase: hbdA.
  L-Glutamate <=> L-Glutamine. 2 L-Glutamate + NADP+ <=> L-Glutamine + 2-Oxoglutarate + NADPH + H+ (R00114, EC 1.4.1.13). Catalysed by glutamate synthase (NADPH) large chain: gltB; glutamate synthase (NADPH) small chain: gltD.
  L-Glutamate <=> 2-Oxoglutarate. L-Glutamate + NAD+ + H2O <=> 2-Oxoglutarate + Ammonia + NADH + H+ (R00243, EC 1.4.1.2). Catalysed by glutamate dehydrogenase: SM2011_c04085.
  2-Oxoglutarate <=> Succinyl-CoA. 2-Oxoglutarate + CoA + NAD+ <=> Succinyl-CoA + CO2 + NADH + H+ (R08549, EC 1.2.1.105). Catalysed by 2-oxoglutarate dehydrogenase E1 component: sucA (SM2011_c02482); dihydrolipoyl dehydrogenase: lpdA1, lpdA2, lpdA3; 2-oxoglutarate dehydrogenase E2 component (dihydrolipoamide succinyltransferase): sucB (SM2011_b20019), sucB (SM2011_c02483).
  4-Aminobutanoate <=> Succinate semialdehyde. 4-Aminobutanoate + 2-Oxoglutarate <=> Succinate semialdehyde + L-Glutamate (R01648, EC 2.6.1.19). Catalysed by 4-aminobutyrate aminotransferase: gabT (SM2011_b21186), SM2011_c02413.
  4-Aminobutanoate <=> Succinate semialdehyde. 4-Aminobutanoate + Pyruvate <=> Succinate semialdehyde + L-Alanine (R10178, EC 2.6.1.96). Catalysed by 4-aminobutyrate---pyruvate transaminase: SM2011_b20379.
  L-Glutamate <=> L-Glutamyl-tRNA(Glu). tRNA(Glu) + L-Glutamate + ATP <=> L-Glutamyl-tRNA(Glu) + Diphosphate + AMP (R05578, EC 6.1.1.17). Catalysed by glutamyl-tRNA synthetase: gltX (SM2011_c03172).
  (S)-4-Amino-5-oxopentanoate <=> 5-Aminolevulinate. 5-Aminolevulinate <=> (S)-4-Amino-5-oxopentanoate (R02272, EC 5.4.3.8). Catalysed by glutamate-1-semialdehyde 2,1-aminomutase: SM2011_a0956.
  5-Aminolevulinate <=> Porphobilinogen. 2 5-Aminolevulinate <=> Porphobilinogen + 2 H2O (R00036, EC 4.2.1.24). Catalysed by porphobilinogen synthase: hemB (SM2011_c01766).
  Porphobilinogen <=> Hydroxymethylbilane. 4 Porphobilinogen + H2O <=> Hydroxymethylbilane + 4 Ammonia (R00084, EC 2.5.1.61). Catalysed by hydroxymethylbilane synthase: hemC (SM2011_c03231).
  Hydroxymethylbilane <=> Uroporphyrinogen III. Hydroxymethylbilane <=> Uroporphyrinogen III + H2O (R03165, EC 4.2.1.75). Catalysed by uroporphyrinogen-III synthase: hemD (SM2011_c03232).
  Uroporphyrinogen III <=> Precorrin 2. 2 S-Adenosyl-L-methionine + Uroporphyrinogen III <=> 2 S-Adenosyl-L-homocysteine + Precorrin 2 (R03194, EC 2.1.1.107). Catalysed by uroporphyrin-III C-methyltransferase / precorrin-2 dehydrogenase / sirohydrochlorin ferrochelatase: SM2011_b20987, cysG (SM2011_c01053); uroporphyrin-III C-methyltransferase: cobA (SM2011_c04284).
  Precorrin 2 <=> Sirohydrochlorin. Precorrin 2 + NAD+ <=> Sirohydrochlorin + NADH + H+ (R03947, EC 1.3.1.76). Catalysed by uroporphyrin-III C-methyltransferase / precorrin-2 dehydrogenase / sirohydrochlorin ferrochelatase: SM2011_b20987, cysG.
  Isocitrate <=> Glyoxylate. Isocitrate <=> Succinate + Glyoxylate (R00479, EC 4.1.3.1). Catalysed by isocitrate/methylisocitrate lyase: aceA (SM2011_c00768).
  3-Phospho-D-glycerate <=> 3-Phosphonooxypyruvate. 3-Phospho-D-glycerate + NAD+ <=> 3-Phosphonooxypyruvate + NADH + H+ (R01513, EC 1.1.1.95). Catalysed by D-3-phosphoglycerate dehydrogenase / 2-oxoglutarate reductase: SM2011_a1347, serA (SM2011_c00641), SM2011_c01622, SM2011_c02045.
  Glycerone phosphate <=> Methylglyoxal. Glycerone phosphate <=> Methylglyoxal + Orthophosphate (R01016, EC 4.2.3.3). Catalysed by methylglyoxal synthase: mgsA (SM2011_c02834).
  D-Fructose 6-phosphate <=> D-Erythrose 4-phosphate. D-Fructose 6-phosphate + Orthophosphate <=> Acetyl phosphate + D-Erythrose 4-phosphate + H2O (R00761, EC 4.1.2.22). Catalysed by xylulose-5-phosphate/fructose-6-phosphate phosphoketolase: SM2011_a1084, SM2011_c04146.
  D-Fructose 6-phosphate <=> D-Fructose 1,6-bisphosphate. Diphosphate + D-Fructose 6-phosphate <=> Orthophosphate + D-Fructose 1,6-bisphosphate (R00764, EC 2.7.1.90). Catalysed by diphosphate-dependent phosphofructokinase: pfp (SM2011_c01852).
  D-Ribose 5-phosphate <=> 5-Phospho-alpha-D-ribose 1-diphosphate. ATP + D-Ribose 5-phosphate <=> AMP + 5-Phospho-alpha-D-ribose 1-diphosphate (R01049, EC 2.7.6.1). Catalysed by ribose-phosphate pyrophosphokinase: prs (SM2011_c02686).
  N6-Hydroxy-L-lysine <=> N6-Acetyl-N6-hydroxy-L-lysine. Acetyl-CoA + N6-Hydroxy-L-lysine <=> CoA + N6-Acetyl-N6-hydroxy-L-lysine (R03168, EC 2.3.1.102). Catalysed by acetyl CoA:N6-hydroxylysine acetyl transferase: SM2011_a2339.
  D-Lysine <=> 6-Amino-2-oxohexanoate. D-Lysine + 2-Oxo acid <=> 6-Amino-2-oxohexanoate + D-Amino acid (R02851, EC 2.6.1.21). Catalysed by D-alanine transaminase: SM2011_a0093, SM2011_c01047.
  L-Serine <=> O-Acetyl-L-serine. L-Serine + Acetyl-CoA <=> O-Acetyl-L-serine + CoA (R00586, EC 2.3.1.30). Catalysed by serine O-acetyltransferase: cysE (SM2011_c02113).
  Hydrogen sulfide + O-Acetyl-L-serine <=> Acetate + L-Cysteine. O-Acetyl-L-serine + Hydrogen sulfide <=> L-Cysteine + Acetate (R00897, EC 2.5.1.47). Catalysed by cysteine synthase: cysK1 (SM2011_c00421), cysK2 (SM2011_c01174).
  L-Serine <=> 5,10-Methylenetetrahydromethanopterin. L-Serine + 5,6,7,8-Tetrahydromethanopterin <=> 5,10-Methylenetetrahydromethanopterin + Glycine + H2O (R09099, EC 2.1.2.1). Catalysed by glycine hydroxymethyltransferase: glyA2, glyA1.
  2-Phospho-D-glycerate <=> 3-Phospho-D-glycerate (R01518, EC 5.4.2.11). Catalysed by 2,3-bisphosphoglycerate-dependent phosphoglycerate mutase: gpmA (SM2011_c02838).
  alpha-D-Glucose 6-phosphate <=> beta-D-Fructose 6-phosphate (R02740, EC 5.3.1.9). Catalysed by glucose-6-phosphate isomerase: pgi; glucose-6-phosphate isomerase, archaeal: pgiA2, pgiA1.
  Homogentisate <=> 4-Maleylacetoacetate. Homogentisate + Oxygen <=> 4-Maleylacetoacetate (R02519, EC 1.13.11.5). Catalysed by homogentisate 1,2-dioxygenase: hmgA (SM2011_c03208).
  4-Maleylacetoacetate <=> 4-Fumarylacetoacetate (R03181, EC 5.2.1.2). Catalysed by maleylacetoacetate isomerase: maiA (SM2011_c03206).
  3-Fumarylpyruvate <=> Fumarate + Pyruvate. 3-Fumarylpyruvate + H2O <=> Fumarate + Pyruvate (R01085, EC 3.7.1.20). Catalysed by fumarylpyruvate hydrolase: SM2011_c04240.
  4-Hydroxybenzoate <=> Phenol. 4-Hydroxybenzoate <=> Phenol + CO2 (R01238, EC 4.1.1.61). Catalysed by flavin prenyltransferase: SM2011_a1285, SM2011_a2219, SM2011_b20135.
  3,4-Dihydroxybenzoate <=> 3-Carboxy-cis,cis-muconate. 3,4-Dihydroxybenzoate + Oxygen <=> 3-Carboxy-cis,cis-muconate (R01631, EC 1.13.11.3). Catalysed by protocatechuate 3,4-dioxygenase, alpha subunit: pcaG (SM2011_b20576); protocatechuate 3,4-dioxygenase, beta subunit: pcaH (SM2011_b20577).
  Formate <=> CO2. Formate + NAD+ <=> H+ + CO2 + NADH (R00519, EC 1.17.1.9). Catalysed by formate dehydrogenase: SM2011_a0478; formate dehydrogenase major subunit: fdoG (SM2011_a0002), SM2011_a6001, fdsA (SM2011_c04444); formate dehydrogenase iron-sulfur subunit: fdoH (SM2011_a0005), fdsB (SM2011_c02525); formate dehydrogenase subunit delta: fdsD (SM2011_c03086); formate dehydrogenase subunit gamma: fdoI (SM2011_a0007), fdsG (SM2011_c02524).
  4-Hydroxybenzoate <=> 3,4-Dihydroxybenzoate. 4-Hydroxybenzoate + Oxygen + NADPH + H+ <=> 3,4-Dihydroxybenzoate + NADP+ + H2O (R01298, EC 1.14.13.2). Catalysed by p-hydroxybenzoate 3-monooxygenase: pobA (SM2011_b20583).
  2,3-Dihydroxytoluene <=> 2-Hydroxy-6-keto-2,4-heptadienoate. 2,3-Dihydroxytoluene + Oxygen <=> 2-Hydroxy-6-keto-2,4-heptadienoate (R04089, EC 1.13.11.2). Catalysed by catechol 2,3-dioxygenase: SM2011_c00115.
  Formaldehyde <=> S-(Hydroxymethyl)glutathione. Glutathione + Formaldehyde <=> S-(Hydroxymethyl)glutathione (R06982, EC 4.4.1.22). Catalysed by S-(hydroxymethyl)glutathione synthase: gfa (SM2011_b20186).
  S-(Hydroxymethyl)glutathione <=> S-Formylglutathione. S-(Hydroxymethyl)glutathione + NAD+ <=> S-Formylglutathione + NADH + H+ (R06983, EC 1.1.1.284). Catalysed by S-(hydroxymethyl)glutathione dehydrogenase / alcohol dehydrogenase: adhC2 (SM2011_a2113), SM2011_b20170, adhC1 (SM2011_c01270).
  S-Formylglutathione <=> Formate. S-Formylglutathione + H2O <=> Formate + Glutathione (R00527, EC 3.1.2.12). Catalysed by S-formylglutathione hydrolase: SM2011_b20171, SM2011_c01273.
  Methylamine <=> N-Methyl-L-glutamate. Methylamine + L-Glutamate <=> Ammonia + N-Methyl-L-glutamate (R01586, EC 2.1.1.21). Catalysed by methylamine---glutamate N-methyltransferase subunit A: glxB (SM2011_c02610); methylamine---glutamate N-methyltransferase subunit B: glxC (SM2011_c02611); methylamine---glutamate N-methyltransferase subunit C: glxD (SM2011_c02612).
  N-Methyl-L-glutamate <=> Formaldehyde. N-Methyl-L-glutamate + Acceptor + H2O <=> L-Glutamate + Formaldehyde + Reduced acceptor (R00609, EC 1.5.99.5). Catalysed by methylglutamate dehydrogenase subunit A: soxB (SM2011_c02608); methylglutamate dehydrogenase subunit B: soxD (SM2011_c02607); methylglutamate dehydrogenase subunit C: soxA1 (SM2011_c02606); methylglutamate dehydrogenase subunit D: soxG (SM2011_c02605).
  D-Gluconic acid <=> 6-Phospho-D-gluconate. ATP + D-Gluconic acid <=> ADP + 6-Phospho-D-gluconate (R01737, EC 2.7.1.12). Catalysed by gluconokinase: idnK (SM2011_a0514), gntK (SM2011_b21119).
  2-Dehydro-3-deoxy-D-gluconate <=> (4S)-4,6-Dihydroxy-2,5-dioxohexanoate. 2-Dehydro-3-deoxy-D-gluconate + NAD+ <=> (4S)-4,6-Dihydroxy-2,5-dioxohexanoate + NADH + H+ (R01542, EC 1.1.1.127). Catalysed by 2-dehydro-3-deoxy-D-gluconate 5-dehydrogenase: SM2011_b21348.
  L-Aspartate 4-semialdehyde <=> (2S,4S)-4-Hydroxy-2,3,4,5-tetrahydrodipicolinate. L-Aspartate 4-semialdehyde + Pyruvate <=> (2S,4S)-4-Hydroxy-2,3,4,5-tetrahydrodipicolinate + H2O (R10147, EC 4.3.3.7). Catalysed by 4-hydroxy-tetrahydrodipicolinate synthase: dapA2 (SM2011_b20140), dapA3 (SM2011_b21508), dapA1 (SM2011_c02404), SM2011_c03259.
  L-2,4-Diaminobutanoate <=> 1,3-Diaminopropane. L-2,4-Diaminobutanoate <=> 1,3-Diaminopropane + CO2 (R07650, EC 4.1.1.86). Catalysed by L-2,4-diaminobutyrate decarboxylase: rhbB (SM2011_a2402).
  5-Hydroxyectoine <=> (2S,3S)-2-Acetamido-3-hydroxy-4-aminobutyrate. 5-Hydroxyectoine + H2O <=> (2S,3S)-2-Acetamido-3-hydroxy-4-aminobutyrate (R13638, EC 3.5.4.44). Catalysed by ectoine hydrolase: eutD.
  (2S,3S)-2-Acetamido-3-hydroxy-4-aminobutyrate <=> 4-Amino-L-allothreonine. (2S,3S)-2-Acetamido-3-hydroxy-4-aminobutyrate + H2O <=> 4-Amino-L-allothreonine + Acetate (R13639, EC 3.5.1.125). Catalysed by N2-acetyl-L-2,4-diaminobutanoate deacetylase: eutE.
  3-Hydroxypimeloyl-CoA <=> 3-Oxopimeloyl-CoA. 3-Hydroxypimeloyl-CoA + NAD+ <=> 3-Oxopimeloyl-CoA + NADH + H+ (R05305, EC 1.1.1.35). Catalysed by 3-hydroxyacyl-CoA dehydrogenase / enoyl-CoA hydratase / 3-hydroxybutyryl-CoA epimerase: fadB; 3-hydroxyacyl-CoA dehydrogenase: SM2011_b21632.
  Dimethylamine <=> Methylamine. Dimethylamine + H2O + Electron-transferring flavoprotein <=> Methylamine + Formaldehyde + Reduced electron-transferring flavoprotein (R01588, EC 1.5.8.1). Catalysed by dimethylamine/trimethylamine dehydrogenase: SM2011_a0257.
  Trimethylamine <=> Dimethylamine. Trimethylamine + H2O + Electron-transferring flavoprotein <=> Dimethylamine + Formaldehyde + Reduced electron-transferring flavoprotein (R02511, EC 1.5.8.2). Catalysed by dimethylamine/trimethylamine dehydrogenase: SM2011_a0257.
  Xanthine <=> Urate. Xanthine + NAD+ + H2O <=> Urate + NADH + H+ (R02103, EC 1.17.1.4). Catalysed by xanthine dehydrogenase molybdenum-binding subunit: SM2011_b20132; xanthine dehydrogenase YagR molybdenum-binding subunit: SM2011_a2353, SM2011_b20395, SM2011_b21556; xanthine dehydrogenase YagS FAD-binding subunit: SM2011_a2351, SM2011_b20396, SM2011_b21338, SM2011_b21557; xanthine dehydrogenase small subunit: xdhA2 (SM2011_b21011), xdhA1 (SM2011_b21286); xanthine dehydrogenase large subunit: xdhB2 (SM2011_b20846), xdhB1 (SM2011_b21287); xanthine dehydrogenase YagT iron-sulfur-binding subunit: SM2011_a2349, SM2011_b20397, SM2011_b21337, SM2011_b21558.
  5-Hydroxyisourate <=> 5-Hydroxy-2-oxo-4-ureido-2,5-dihydro-1H-imidazole-5-carboxylate. 5-Hydroxyisourate + H2O <=> 5-Hydroxy-2-oxo-4-ureido-2,5-dihydro-1H-imidazole-5-carboxylate (R06601, EC 3.5.2.17). Catalysed by 5-hydroxyisourate hydrolase: SM2011_b20872, SM2011_b21285.
  (S)-Allantoin <=> Allantoate. (S)-Allantoin + H2O <=> Allantoate (R02425, EC 3.5.2.5). Catalysed by allantoinase: SM2011_b20875, SM2011_b21284.
  Allantoate <=> (S)-Ureidoglycolate + Urea. Allantoate + H2O <=> (S)-Ureidoglycolate + Urea (R02422, EC 3.5.3.4). Catalysed by allantoicase: SM2011_b21283.
  Urea <=> HCO3- + Ammonia. Urea + 2 H2O <=> HCO3- + 2 Ammonia (R13420, EC 3.5.1.5). Catalysed by urease subunit alpha: ureC (SM2011_c01837); urease subunit beta: ureB (SM2011_c01939); urease subunit gamma: ureA (SM2011_c01941).
  Ammonia <=> L-Glutamine. ATP + L-Glutamate + Ammonia <=> ADP + Orthophosphate + L-Glutamine (R00253, EC 6.3.1.2). Catalysed by glutamine synthetase: glnII (SM2011_b20745), SM2011_c00762, glnA (SM2011_c00948), SM2011_c01594, puuA (SM2011_c01973), SM2011_c02352, glnT (SM2011_c02613).
  (S)-Ureidoglycine <=> (S)-Ureidoglycolate. (S)-Ureidoglycine + H2O <=> (S)-Ureidoglycolate + Ammonia (R05554, EC 3.5.3.26). Catalysed by (S)-ureidoglycine aminohydrolase: SM2011_b20684.
  (S)-Allantoin <=> (R)(-)-Allantoin (R03925, EC 5.1.99.3). Catalysed by allantoin racemase: SM2011_a1652, hyuE (SM2011_c02427).
  Urate <=> 5-Hydroxyisourate. Urate + NADH + H+ + Oxygen <=> 5-Hydroxyisourate + NAD+ + H2O (R09514, EC 1.14.13.113). Catalysed by FAD-dependent urate hydroxylase: SM2011_b20280.
